One subsystem of AGORA2 Salmonella enterica subsp enterica serovar Typhimurium str STm1, a genome-scale metabolic model of Salmonella enterica subsp enterica serovar Typhimurium str STm1, version 2.01: 3 reactions and 10 genes.

1. Superoxide Dismutase, EC 1.15.1.1
   2 H+ + 2 superoxide => Hydrogen peroxide + O2  (cytosol)
   Genes: B571_RS32995 or B571_RS38455 or (B571_RS31360 or B571_RS38415) or WP_000122635.1

2. hydrogen peroxide reductase (thioredoxin), EC 1.11.1.7
   Hydrogen peroxide + Reduced thioredoxin => 2 H2O + Oxidized thioredoxin  (cytosol)
   Genes: B571_RS44620

3. Hydrogen-Peroxide:Hydrogen-Peroxide Oxidoreductase Ec:1.11.1.6
   2 Hydrogen peroxide => 2 H2O + O2  (cytosol)
   Genes: (B571_RS32745 or WP_000488349.1 or B571_RS38990 or WP_000019119.1) or (B571_RS38990 or WP_000488349.1 or WP_000019119.1 or B571_RS32745)

Subsystem: ROS detoxification